Validamycin A biosynthesis, sedoheptulopyranose-7P => validamycin A in an organism or community that the file does not name
Subsystem of kegg_model (ArnaudBelcour/kegg2bipartitegraph), a genome-scale metabolic model of an organism or community that the file does not name. It holds 9 reactions and 9 genes.

- alpha-D-Sedoheptulopyranose 7-phosphate -> 2-epi-5-epi-Valiolone + Orthophosphate in the cytosol. alpha-D-sedoheptulopyranose-7-phosphate phosphate-lyase (cyclizing, 2-epi-5-epi-valiolone-forming), encoded by K19969.
- 2-epi-5-epi-Valiolone -> 5-epi-Valiolone in the cytosol. 2-epi-5-epi-valiolone 2-epimerase, encoded by K20431.
- 5-epi-Valiolone -> Valienone + H2O in the cytosol. R11233, encoded by K20432.
- Valienone + ATP -> Valienone 7-phosphate + ADP in the cytosol. ATP:valienone 7-phosphotransferase, encoded by K20433.
- Valienone 7-phosphate -> Validone 7-phosphate in the cytosol. R11236, encoded by K20434.
- Validone 7-phosphate -> Validamine 7-phosphate in the cytosol. R11238, encoded by K20435.
- GDP-valienol + Validamine 7-phosphate -> Validoxylamine A 7'-phosphate + GDP in the cytosol. GDP-valienol:validamine 7-phosphate valienyltransferase, encoded by K20436.
- Validoxylamine A 7'-phosphate + H2O -> Validoxylamine A + Orthophosphate in the cytosol. R11240, encoded by K20437.
- Validoxylamine A + UDP-glucose -> Validamycin A + UDP in the cytosol. R11241, encoded by K20438.

Genes: K20435, K20434, K20437, K20438, K20433, K19969, K20431, K20436, K20432